Path2Models BMID000000140773: Biosynthesis of unsaturated fatty acids
Organism: Rickettsia rhipicephali (strain 3-7-female6-CWPP)
7 reactions and 5 genes.
The model assigns no subsystems; reactions are grouped by the KEGG pathway of their KEGG reaction, so a group may be only a fragment of its pathway. Arrows are two-way because the pipeline did not curate directions.

- H(+) + NADH(2-) + (2E)-Octadecenoyl-[acp] <-> Octadecanoyl-[acyl-carrier protein] + NAD(+) in the intracellular. R07765 (EC 1.3.1.93), encoded by MCC_03355.
- Oleoyl-[acyl-carrier protein] + 2 H2O + an oxidized electron acceptor <-> Octadecanoyl-[acyl-carrier protein] + AH2 + dioxygen in the intracellular. Acyl-[acyl-carrier-protein],hydrogen-donor:oxygen oxidoreductase (EC 1.14.19.2), encoded by MCC_00885.
- 2 H(+) + 2 ferrocytochrome b5 + stearoyl-CoA(4-) + dioxygen <-> 2 ferricytochrome b5 + 2 H2O + oleoyl-CoA(4-) in the intracellular. steroyl-CoA,hydrogen-donor:oxygen oxidoreductase (EC 1.14.19.1), encoded by MCC_00885.
- H2O + (2E)-Octadecenoyl-[acp] <-> 3-Hydroxyoctadecanoyl-[acp] in the intracellular. R07764 (EC 4.2.1.134), encoded by MCC_00690.
- H(+) + 3-Oxostearoyl-[acp] + NADPH <-> 3-Hydroxyoctadecanoyl-[acp] + NADP(+) in the intracellular. R07763 (EC 1.1.1.100), encoded by MCC_07225.
- H(+) + 3-oxooctadecanoyl-CoA(4-) + NADPH <-> 3-hydroxyoctadecanoyl-CoA(4-) + NADP(+) in the intracellular. R07759 (EC 1.1.1.-, 1.1.1.211, 1.1.1.330), encoded by MCC_07225.
- CO(2) + 3-Oxostearoyl-[acp] + holo-[acyl-carrier protein] <-> carboxyacetyl-[acyl-carrier protein] + palmitoyl-[acyl-carrier protein] in the intracellular. R07762 (EC 2.3.1.179, 2.3.1.199, 2.3.1.41), encoded by MCC_07215.

Genes: MCC_03355, MCC_00690, MCC_07215, MCC_07225, MCC_00885